One subsystem of filtered-Reactions.tbl (DriesClose/Validation-PaRMMoSaHN), a genome-scale metabolic model of an organism or community that the file does not name: 15 reactions and 4 genes.

- H2O + CELB -> 2 beta-D-Glucose in the cytosol. cellobiose glucohydrolase (EC 3.2.1.21), encoded by BCPNCO_02160 or BCPNCO_05725 or BCPNCO_15145 or BCPNCO_19160.
- H2O + CELB -> 2 D-Glucose in the cytosol. cellobiose glucohydrolase (EC 3.2.1.21), encoded by BCPNCO_02160 or BCPNCO_05725 or BCPNCO_15145 or BCPNCO_19160.
- H2O + alpha-Methyl-D-glucoside <-> D-Glucose + Methanol in the cytosol. beta-glucosidase (methyl-alpha-D-glucoside) (EC 3.2.1.21), encoded by BCPNCO_02160 or BCPNCO_05725 or BCPNCO_15145 or BCPNCO_19160.
- H2O + beta-Methylglucoside <-> D-Glucose + Methanol in the cytosol. beta-glucosidase (EC 3.2.1.21), encoded by BCPNCO_02160 or BCPNCO_05725 or BCPNCO_15145 or BCPNCO_19160.
- H2O + beta-D-Glucosyl-2-coumarinate -> D-Glucose + 2-Coumarinate in the cytosol. beta-D-Glucosyl-2-coumarinate glucohydrolase (EC 3.2.1.21), encoded by BCPNCO_02160 or BCPNCO_05725 or BCPNCO_15145 or BCPNCO_19160.
- H2O + D-Glucoside -> D-Glucose + ROH in the cytosol. D-Glucoside glucohydrolase (EC 3.2.1.21), encoded by BCPNCO_02160 or BCPNCO_05725 or BCPNCO_15145 or BCPNCO_19160.
- H2O + Cyanoglycoside -> D-Glucose + Cyanohydrin in the cytosol. Cyanoglycoside glucohydrolase (EC 3.2.1.21), encoded by BCPNCO_02160 or BCPNCO_05725 or BCPNCO_15145 or BCPNCO_19160. KEGG R04949; MetaNetX MNXR109242.
- H2O + beta-Cellobiose -> 2 beta-D-Glucose in the cytosol. cellobiose glucohydrolase (EC 3.2.1.21), encoded by BCPNCO_02160 or BCPNCO_05725 or BCPNCO_15145 or BCPNCO_19160.
- H2O + alpha-Cellobiose -> 2 ALPHA-D-GLUCOSE in the cytosol. cellobiose glucohydrolase (EC 3.2.1.21), encoded by BCPNCO_02160 or BCPNCO_05725 or BCPNCO_15145 or BCPNCO_19160.
- H2O + Cyanoglycoside -> beta-D-Glucose + Cyanohydrin in the cytosol. Cyanoglycoside glucohydrolase (EC 3.2.1.21), encoded by BCPNCO_02160 or BCPNCO_05725 or BCPNCO_15145 or BCPNCO_19160.
- H2O + Cyanoglycoside -> Cyanohydrin + ALPHA-D-GLUCOSE in the cytosol. Cyanoglycoside glucohydrolase (EC 3.2.1.21), encoded by BCPNCO_02160 or BCPNCO_05725 or BCPNCO_15145 or BCPNCO_19160.
- H2O + beta-D-Glucosyl-2-coumarinate -> beta-D-Glucose + 2-Coumarinate in the cytosol. beta-D-Glucosyl-2-coumarinate glucohydrolase (EC 3.2.1.21), encoded by BCPNCO_02160 or BCPNCO_05725 or BCPNCO_15145 or BCPNCO_19160.
- H2O + beta-D-Glucosyl-2-coumarinate -> 2-Coumarinate + ALPHA-D-GLUCOSE in the cytosol. beta-D-Glucosyl-2-coumarinate glucohydrolase (EC 3.2.1.21), encoded by BCPNCO_02160 or BCPNCO_05725 or BCPNCO_15145 or BCPNCO_19160.
- H2O + Cellulose -> beta-D-Glucose in the cytosol. 1,4-beta-D-Glucan glucohydrolase (EC 3.2.1.21), encoded by BCPNCO_02160 or BCPNCO_05725 or BCPNCO_15145 or BCPNCO_19160.
- 499 H2O + Cellulose-e0 -> 500 D-Glucose in the extracellular space. Extracellular cellulose degradation (EC 3.2.1.21), encoded by BCPNCO_02160 or BCPNCO_05725 or BCPNCO_15145 or BCPNCO_19160.

Subsystem: alpha-tomatine degradation